One subsystem of AGORA2 Streptococcus agalactiae MRI Z1 215, a genome-scale metabolic model of Streptococcus agalactiae MRI Z1 215, version 2.01: 4 reactions and 7 genes.

reaction | equation | compartment | EC | gene rule | PMID
Retinol Dehydrogenase (All-Trans) | NAD+ + All-trans-Retinol ⇌ H+ + NADH + All-trans-Retinal | cytosol | 1.1.1.1, 1.1.1.105 | QOR44_RS07990 or SAG0163_RS120005 or SAG0163_RS120010 or SAG0163_RS118650 | -
Retinol Isomerase (11-Cis) | All-trans-Retinol ⇌ 11-cis-retinol | cytosol | 5.2.1.7 | tpiA | -
Long-Chain-Alcohol O-Fatty-Acyltransferase | Palmitoyl-CoA (n-C16:0CoA) + 11-cis-retinol ⇌ 11-Cis-Retinyl-Palmitate + CoA | cytosol | 2.3.1.75, 2.3.1.76, 2.3.1.135 | SAG0163_RS114470 or WP_032455489.1 | -
Acyl-CoA:retinol O-acyltransferase | Acyl coenzyme A + All-trans-Retinol ⇌ Retinyl Ester + CoA + H+ | cytosol | - | WP_032455489.1 or SAG0163_RS114470 | -

Subsystem: Vitamin A metabolism